One subsystem of Path2Models BMID000000140546, a genome-scale metabolic model of Desulfobacca acetoxidans (strain ATCC 700848 / DSM 11109 / ASRB2): 1 reaction and 1 gene.
The model assigns no subsystems; reactions are grouped by the KEGG pathway of their KEGG reaction, so a group may be only a fragment of its pathway. Arrows are two-way because the pipeline did not curate directions.

1. Chloroacetic acid halidohydrolase, EC 3.8.1.10, 3.8.1.2, 3.8.1.3, 3.8.1.9
   H(+) + glycolate + Cl(-) <-> chloroacetate + H2O  (intracellular)
   Genes: MetaCyc_GHK9_1634_MONOMER

Subsystem: Chlorocyclohexane and chlorobenzene degradation